alpha-Linolenic acid metabolism in an organism or community that the file does not name
Subsystem of Unconfirmed_Organism:___SEED_model (rprops/Ramlibacter--CW), a genome-scale metabolic model of an organism or community that the file does not name. It holds 3 reactions and 2 genes.
The model file names no subsystems; reactions are grouped by the subsystem or pathway that their identifiers have in BiGG, VMH, KEGG or MetaCyc, so a group may be only a fragment of its pathway.

1. rxn07680 (rxn07680_c0), EC 1.1.1.211, 1.1.1.35
   NAD + 3-Hydroxy-OPC8-CoA ⇌ NADH + H+ + 3-Oxo-OPC8-CoA  (cytosol_0)
   Genes: Ga0182881_114037 or Ga0182881_11261

2. rxn07688 (rxn07688_c0), EC 1.1.1.211, 1.1.1.35
   NAD + 3-Hydroxy-OPC4-CoA ⇌ NADH + H+ + 3-Oxo-OPC4-CoA  (cytosol_0)
   Genes: Ga0182881_11261 or Ga0182881_114037

3. rxn07684 (rxn07684_c0), EC 1.1.1.211, 1.1.1.35
   NAD + 3-Hydroxy-OPC6-CoA ⇌ NADH + H+ + 3-Oxo-OPC6-CoA  (cytosol_0)
   Genes: Ga0182881_11261 or Ga0182881_114037

Genes: Ga0182881_114037, Ga0182881_11261